Reactions with no subsystem in an organism or community that the file does not name
Subsystem of lane122s000522_shovill (franciscozorrilla/soil_auxo), a genome-scale metabolic model of an organism or community that the file does not name. It holds 4 reactions and 2 genes.

1. 1 4 dihydroxy 2 naphthoate octaprenyltransferase (DHNAOT_1)
   1,4-Dihydroxy-2-naphthoate + Nicotinamide adenine dinucleotide + All-trans-Octaprenyl diphosphate → 2-Demethylmenaquinone 8 + CO2 + Nicotinamide adenine dinucleotide - reduced + Diphosphate  (cytosol)

2. NADH oxidase (NOX), EC 1.6.3.1, 1.6.3.3
   H+ + Nicotinamide adenine dinucleotide - reduced + O2 → Hydrogen peroxide + Nicotinamide adenine dinucleotide  (cytosol)
   Genes: contig00002_421 and contig00004_272

3. Phenylacetate---CoA ligase (PACL)
   ATP + Coenzyme A + Phenylacetic acid → AMP + Phenylacetyl-CoA + Diphosphate  (cytosol)

4. Biomass reaction (Growth)
   0.000223 10-Formyltetrahydrofolate + 0.513689 L-Alanine + 0.000223 S-Adenosyl-L-methionine + 0.295792 L-Arginine + 0.241055 L-Asparagine + 0.241055 L-Aspartate + 54.1248 ATP + 0.005205 Calcium + 0.005205 Chloride + 0.000576 Coenzyme A + 0.0001 Co2+ + 0.133508 CTP + 0.000709 Copper + 0.09158 L-Cysteine + 0.026166 DATP + 0.027017 DCTP + 0.027017 DGTP + 0.026166 DTTP + 0.000223 Flavin adenine dinucleotide oxidized + 0.006715 Fe2+ + 0.007808 Iron (Fe3+) + 0.26316 L-Glutamine + 0.26316 L-Glutamate + 0.612638 Glycine + 0.215096 GTP + 48.6015 H2O + 0.094738 L-Histidine + 0.290529 L-Isoleucine + 0.195193 Potassium + 0.450531 L-Leucine + 0.343161 L-Lysine + 0.153686 L-Methionine + 0.008675 Magnesium + 0.000223 5,10-Methylenetetrahydrofolate + 0.000691 Manganese + 0.0001 Menaquinol 8 + 0.001831 Nicotinamide adenine dinucleotide + 0.000447 Nicotinamide adenine dinucleotide phosphate + 0.185265 L-Phenylalanine + 0.221055 L-Proline + 0.000223 Pyridoxal 5'-phosphate + 0.000223 Riboflavin C17H20N4O6 + 0.215792 L-Serine + 0.004338 Sulfate + 0.000223 5,6,7,8-Tetrahydrofolate + 0.000223 Thiamine diphosphate + 0.253687 L-Threonine + 0.056843 L-Tryptophan + 0.137896 L-Tyrosine + 0.1 Undecaprenyl-diphospho-N-acetylmuramoyl-(N-acetylglucosamine)-L-ala-D-glu-meso-2,6-diaminopimeloyl-D-ala-D-ala + 0.144104 UTP + 0.423162 L-Valine + 0.000341 Zinc → 53.95 ADP + 53.95 H+ + 53.9457 Phosphate + 0.773903 Diphosphate  (cytosol)